One subsystem of Pseudomonas_aeruginosa_W36662_SEED_model (liaochen1988/Source_code_for_Pseudomonas_Metabolomics_Paper), a genome-scale metabolic model of Pseudomonas aeruginosa: 7 reactions and 7 genes.
The model file names no subsystems; reactions are grouped by the subsystem or pathway that their identifiers have in BiGG, VMH, KEGG or MetaCyc, so a group may be only a fragment of its pathway.

reaction | equation | compartment | EC | gene rule | PMID
rxn04723 | H2O + NAD + 3-Methylsalicylaldehyde <=> NADH + 2 H+ + 3-Methylsalicylate | cytosol_0 | 1.2.1.- | fig|287.6637.peg.3997 | -
2 naphthylmethanol NAD oxidoreductase | NAD + (2-Naphthyl)methanol <=> NADH + H+ + 2-Naphthaldehyde | cytosol_0 | 1.1.1.1 | fig|287.6637.peg.2882 or fig|287.6637.peg.2557 or fig|287.6637.peg.2689 or fig|287.6637.peg.6274 or fig|287.6637.peg.4404 or fig|287.6637.peg.6026 | -
rxn04737 | H2O + NAD + 2-Naphthaldehyde <=> NADH + 2 H+ + 2-Naphthoic acid | cytosol_0 | 1.2.1.- | fig|287.6637.peg.3997 | -
salicylaldehyde:NAD+ oxidoreductase | H2O + NAD + Salicylaldehyde <=> NADH + 2 H+ + SALC | cytosol_0 | 1.2.1.-, 1.2.1.65 | fig|287.6637.peg.3997 | -
1 hydroxymethylnaphthalene NAD oxidoreductase | NAD + 1-Naphthalenemethanol <=> NADH + H+ + 1-Naphthaldehyde | cytosol_0 | 1.1.1.1 | fig|287.6637.peg.2882 or fig|287.6637.peg.2557 or fig|287.6637.peg.4404 or fig|287.6637.peg.6026 or fig|287.6637.peg.2689 or fig|287.6637.peg.6274 | -
rxn04727 | H2O + NAD + 1-Naphthaldehyde <=> NADH + 2 H+ + 1-Naphthoic acid | cytosol_0 | 1.2.1.- | fig|287.6637.peg.3997 | -
rxn04744 | H2O + NAD + 4-Hydroxymethylsalicylaldehyde <=> NADH + 2 H+ + 4-Hydroxymethylsalicylate | cytosol_0 | 1.2.1.- | fig|287.6637.peg.3997 | -

Subsystem: Naphthalene degradation